draftMeliloti (diCenzo-GC/Tn-Core): Alanine, aspartate and glutamate metabolism
Organism: an organism or community that the file does not name
17 reactions and 31 genes.
The model file names no subsystems; reactions are grouped by the subsystem or pathway that their identifiers have in BiGG, VMH, KEGG or MetaCyc, so a group may be only a fragment of its pathway.

- H2O + N-Acetyl-L-aspartate ⇌ L-Aspartate + Acetate in the cytosol. N-Acetyl-L-aspartate amidohydrolase (EC 3.5.1.15), encoded by smc02275. PROTEIN_ASSOCIATION:smc02275
- H2O + L-Aspartate + O2 → NH3 + Oxaloacetate + H2O2 in the cytosol. L-Aspartic acid:oxygen oxidoreductase (deaminating) (EC 1.4.3.16, 1.4.3.2), encoded by smc02599. PROTEIN_ASSOCIATION:smc02599
- L-Aspartate + 2-Oxoglutarate ⇌ L-Glutamate + Oxaloacetate in the cytosol. L-Aspartate:2-oxoglutarate aminotransferase (EC 2.6.1.1), encoded by smc01578 or smc02393 or smc00294 or smc00387 or smc00490 or smc04386. PROTEIN_ASSOCIATION:(smc01578 or smc02393 or smc00294 or smc00387 or smc00490 or smc04386)
- L-Glutamine + D-fructose-6-phosphate ⇌ L-Glutamate + D-Glucosamine phosphate in the cytosol. L glutamine D fructose 6 phosphate isomerase deaminating (EC 2.6.1.16), encoded by sma0878 or smc00231. PROTEIN_ASSOCIATION:(sma0878 or smc00231)
- 2 H2O + NAD + 1-Pyrroline-5-carboxylate ⇌ H+ + L-Glutamate + NADH in the cytosol. S 1 pyrroline 5 carboxylate NAD plus oxidoreductase (EC 1.5.1.12), encoded by smc02181. PROTEIN_ASSOCIATION:smc02181
- H2O + L-Glutamate + NAD ⇌ H+ + NH3 + NADH + 2-Oxoglutarate in the cytosol. L-Glutamate:NAD+ oxidoreductase (deaminating) (EC 1.4.1.2, 1.4.1.3, 1.4.1.4), encoded by smc04085. PROTEIN_ASSOCIATION:smc04085
- 2-Oxoglutarate + GABA ⇌ L-Glutamate + 4-Oxobutanoate in the cytosol. 4-Aminobutanoate:2-oxoglutarate aminotransferase (EC 2.6.1.19), encoded by smb20423 or smb21186. PROTEIN_ASSOCIATION:(smb20423 or smb21186)
- ATP + NH3 + L-Glutamate → H+ + ADP + Phosphate + L-Glutamine in the cytosol. L-Glutamate:ammonia ligase (ADP-forming) (EC 6.3.1.2), encoded by (smc02613 or smc00948) or smb20745. PROTEIN_ASSOCIATION:((smc02613 or smc00948) or smb20745)
- ATP + H2O + L-Aspartate + L-Glutamine → PPi + 2 H+ + AMP + L-Glutamate + L-Asparagine in the cytosol. L-aspartate:L-glutamine amido-ligase (AMP-forming) (EC 6.3.5.4), encoded by smb20652 or smb20481. PROTEIN_ASSOCIATION:(smb20652 or smb20481)
- H2O + L-Glutamate + NADP ⇌ H+ + NH3 + NADPH + 2-Oxoglutarate in the cytosol. L-Glutamate:NADP+ oxidoreductase (deaminating) (EC 1.4.1.3, 1.4.1.4), encoded by sma0228. PROTEIN_ASSOCIATION:sma0228
- 2 L-Glutamate + NADP ⇌ H+ + NADPH + 2-Oxoglutarate + L-Glutamine in the cytosol. L-Glutamate:NADP+ oxidoreductase (transaminating) (EC 1.4.1.13), encoded by smc04026 and (smc04028 or smc02612). PROTEIN_ASSOCIATION:(smc04026 and (smc04028 or smc02612))
- H2O + L-Glutamine → NH3 + L-Glutamate in the cytosol. L-Glutamine amidohydrolase (EC 3.5.1.2, 3.5.1.38, 6.3.5.4), encoded by smc00486 or smc00161. PROTEIN_ASSOCIATION:(smc00486 or smc00161)
- ATP + L-Aspartate + Citrulline ⇌ PPi + 2 H+ + AMP + L-Argininosuccinate in the cytosol. L-Citrulline:L-aspartate ligase (AMP-forming) (EC 6.3.4.5), encoded by smc03826. PROTEIN_ASSOCIATION:smc03826
- L-Argininosuccinate ⇌ Fumarate + L-Arginine in the cytosol. 2 Nomega L argininosuccinate arginine lyase fumarate forming (EC 4.3.2.1), encoded by smc00725 or smb21094. PROTEIN_ASSOCIATION:(smc00725 or smb21094)
- L-Alanine + Glyoxalate ⇌ Glycine + Pyruvate in the cytosol. L-Alanine:glyoxylate aminotransferase (EC 2.6.1.44), encoded by sma1495 and sma1495. PROTEIN_ASSOCIATION:(sma1495 and sma1495)
- H2O + NAD + L-Alanine ⇌ H+ + NH3 + Pyruvate + NADH in the cytosol. L-Alanine:NAD+ oxidoreductase (deaminating) (EC 1.4.1.1), encoded by smc01169. PROTEIN_ASSOCIATION:smc01169
- 2 ATP + H2O + CO2 + NH3 ⇌ 3 H+ + 2 ADP + Phosphate + Carbamoylphosphate in the cytosol. Carbon dioxide ammonia ligase ADP forming carbamate phosphorylating (EC 6.3.4.16, 6.3.4.16-), encoded by smc01025. PROTEIN_ASSOCIATION:smc01025